One subsystem of Model Exported from COBRA Toolbox (emilpaulitz/PCM), a genome-scale metabolic model of an organism or community that the file does not name: 6 reactions and 9 genes.

- NADP+ + beta-D-glucose 6-phosphate → NADPH + H+, proton + Glucono-delta-lactone-6-phosphate in the chloroplast. beta-D-glucose-6-phosphate:NADP+ 1-oxoreductase (EC 1.1.1.49), encoded by lcl_JAAGAX010000014.1_prot_KAF2292437.1_978 or lcl_JAAGAX010000014.1_prot_KAF2292439.1_980 or lcl_JAAGAX010000014.1_prot_KAF2292913.1_1179.
- ThPP, Thiamine pyrophosphate + 2 H+, proton + Xylulose 5-phosphate ⇌ Glyceraldehyde 3-phosphate + alpha,beta-Dihydroxyethyl-TPP in the chloroplast. D-xylulose-5-phosphate:thiamin diphosphate glycolaldehydetransferase; (EC 2.2.1.1), no gene assigned.
- 2 H+, proton + Glyceraldehyde 3-phosphate + Sedoheptulose 7-phosphate ⇌ D-Fructose 6-phosphate + Erythrose 4-phosphate in the chloroplast. sedoheptulose-7-phosphate:D-glyceraldehyde-3-phosphate glyceronetransferase (EC 2.2.1.2), encoded by lcl_JAAGAX010000008.1_prot_KAF2307420.1_286 or lcl_JAAGAX010000016.1_prot_KAF2288378.1_1581.
- ThPP, Thiamine pyrophosphate + 2 H+, proton + Sedoheptulose 7-phosphate ⇌ D-Ribose 5-phosphate + alpha,beta-Dihydroxyethyl-TPP in the chloroplast. D-sedoheptulose-7-phosphate:thiamin diphosphate glycolaldehydetransferase (EC 2.2.1.1), no gene assigned.
- D-Ribose 5-phosphate ⇌ Ribulose 5-phosphate in the chloroplast. D-ribose-5-phosphate aldose-ketose-isomerase (EC 5.3.1.6), encoded by GH714_003035 or GH714_023717.
- Ribulose 5-phosphate ⇌ Xylulose 5-phosphate in the chloroplast. D-Ribulose-5-phosphate 3-epimerase (EC 5.1.3.1), encoded by GH714_021594 or lcl_JAAGAX010000006.1_prot_KAF2311300.1_881.

Subsystem: Oxidative phosphate pentose cycle